BbovisT2Bo (maureencarey/paradigm): Membrane Lipid Metabolism
Organism: an organism or community that the file does not name
10 reactions and 2 genes.
The model file names no subsystems; reactions are grouped by the subsystem or pathway that their identifiers have in BiGG, VMH, KEGG or MetaCyc, so a group may be only a fragment of its pathway.

- Dodecanoyl-ACP (n-C12:0ACP) + 2 H+ + Malonyl-[acyl-carrier protein] + NADPH => (R)-3-Hydroxytetradecanoyl-[acyl-carrier protein] + Acyl carrier protein + CO2 + NADP+ in the cytoplasm. 3-hydroxy-myristoyl-ACP synthesis, encoded by BBOV_III007020-t26_1-p1.
- 3-Oxooctadecanoyl-CoA + CoA => Acetyl-CoA + Palmitoyl-CoA (n-C16:0CoA) in the cytoplasm. Acetyl-CoA acyltransferase (hexadecanoyl-CoA), (r), encoded by BBOV_I002980-t26_1-p1.
- Acetyl-CoA + Butanoyl-CoA => 3-Oxohexanoyl-CoA + CoA in the cytoplasm. Acetyl-CoA C-acyltransferase (butanoyl-CoA) (r) (EC 2.3.1.9, 2.3.1.16), encoded by BBOV_I002980-t26_1-p1.
- Acetyl-CoA + Hexanoyl-CoA (n-C6:0CoA) => 3-Oxooctanoyl-CoA + CoA in the cytoplasm. Acetyl-CoA C-acyltransferase (hexanoyl-CoA) (r) (EC 2.3.1.9), encoded by BBOV_I002980-t26_1-p1.
- Acetyl-CoA + Propanoyl-CoA => 3-Ocopentanoyl-CoA + CoA in the cytoplasm. Acetyl-CoA C-acyltransferase (3-oxovaleryl-CoA), encoded by BBOV_I002980-t26_1-p1.
- 2 Acetyl-CoA => Acetoacetyl-CoA + CoA in the cytoplasm. Acetyl-CoA C-acetyltransferase (EC 2.3.1.9), encoded by BBOV_I002980-t26_1-p1.
- Acetyl-CoA + Octanoyl-CoA (n-C8:0CoA) => 3-Oxodecanoyl-CoA + CoA in the cytoplasm. Acetyl-CoA C-acyltransferase (octanoyl-CoA) (r) (EC 2.3.1.9, 2.3.1.16), encoded by BBOV_I002980-t26_1-p1.
- Acetyl-CoA + Decanoyl-CoA (n-C10:0CoA) => 3-Oxododecanoyl-CoA + CoA in the cytoplasm. Acetyl-CoA C-acyltransferase (decanoyl-CoA) (r) (EC 2.3.1.9), encoded by BBOV_I002980-t26_1-p1.
- Acetyl-CoA + Dodecanoyl-CoA (n-C12:0CoA) => 3-Oxotetradecanoyl-CoA + CoA in the cytoplasm. Acetyl-CoA C-acyltransferase (dodecanoyl-CoA) (r) (EC 2.3.1.9, 2.3.1.16), encoded by BBOV_I002980-t26_1-p1.
- Acetyl-CoA + Tetradecanoyl-CoA (n-C14:0CoA) => 3-Oxohexadecanoyl-CoA + CoA in the cytoplasm. Acetyl-CoA C-acyltransferase (tetradecanoyl-CoA) (r) (EC 2.3.1.9, 2.3.1.155, 2.3.1.16), encoded by BBOV_I002980-t26_1-p1.

Genes: BBOV_I002980-t26_1-p1, BBOV_III007020-t26_1-p1